bsubtilis (hollowjellyfish0405/GEM-Analysis-gapseq-AlphaGEM-Zebrafish): platensimycin biosynthesis
Organism: an organism or community that the file does not name
62 reactions and 11 genes.

reaction | equation | compartment | EC | gene rule | PMID
ATP:L-aspartate 4-phosphotransferase | ATP + L-Aspartate <=> ADP + 4-Phospho-L-aspartate | cytosol | 2.7.2.4 | sp_P08495_P08495 or sp_Q04795_Q04795 | -
L-Aspartate-4-semialdehyde:NADP+ oxidoreductase (phosphorylating) | Phosphate + NADP + L-Aspartate4-semialdehyde <=> H+ + NADPH + 4-Phospho-L-aspartate | cytosol | 1.2.1.11 | sp_Q04797_Q04797 | -
Succinyl-CoA:acetyl-CoA C-acyltransferase | CoA + 3-Oxoadipyl-CoA => Acetyl-CoA + Succinyl-CoA | cytosol | 2.3.1.9, 2.3.1.16 | (sp_O32177_O32177 and sp_P45855_P45855) or sp_O07618_O07618 | -
acetyl-CoA:propanoyl-CoA 2-C-acetyltransferase | Acetyl-CoA + Propionyl-CoA <=> CoA + 2-Methylacetoacetyl-CoA | cytosol | 2.3.1.9, 2.3.1.16 | (sp_O32177_O32177 and sp_P45855_P45855) or sp_O07618_O07618 | -
butanoyl-CoA:acetyl-CoA C-butanoyltransferase | Acetyl-CoA + Butyryl-CoA <=> CoA + 3-Oxohexanoyl-CoA | cytosol | 2.3.1.9, 2.3.1.16 | (sp_O32177_O32177 and sp_P45855_P45855) or sp_O07618_O07618 | -
(S)-Hydroxyhexanoyl-CoA:NAD+ oxidoreductase | NAD + (S)-Hydroxyhexanoyl-CoA <=> H+ + NADH + 3-Oxohexanoyl-CoA | cytosol | 1.1.1.35 | sp_O32178_O32178 | -
Octanoyl-CoA:acetyl-CoA C-acyltransferase | Acetyl-CoA + Octanoyl-CoA <=> CoA + 3-Oxodecanoyl-CoA | cytosol | 2.3.1.9, 2.3.1.16 | (sp_O32177_O32177 and sp_P45855_P45855) or sp_O07618_O07618 | -
(S)-Hydroxydecanoyl-CoA:NAD+ oxidoreductase | NAD + (S)-Hydroxydecanoyl-CoA <=> H+ + NADH + 3-Oxodecanoyl-CoA | cytosol | 1.1.1.35 | sp_O32178_O32178 | -
myristoyl-CoA:acetylCoA C-myristoyltransferase | Acetyl-CoA + Myristoyl-CoA <=> CoA + 3-Oxopalmitoyl-CoA | cytosol | 2.3.1.9, 2.3.1.16 | (sp_O32177_O32177 and sp_P45855_P45855) or sp_O07618_O07618 | -
(S)-3-Hydroxyhexadecanoyl-CoA:NAD+ oxidoreductase | NAD + (S)-3-Hydroxyhexadecanoyl-CoA <=> H+ + NADH + 3-Oxopalmitoyl-CoA | cytosol | 1.1.1.35 | sp_O32178_O32178 | -
Decanoyl-CoA:acetyl-CoA C-acyltransferase | Acetyl-CoA + Decanoyl-CoA <=> CoA + 3-Oxododecanoyl-CoA | cytosol | 2.3.1.9, 2.3.1.16 | (sp_O32177_O32177 and sp_P45855_P45855) or sp_O07618_O07618 | -
(S)-3-Hydroxydodecanoyl-CoA:NAD+ oxidoreductase | NAD + (S)-3-Hydroxydodecanoyl-CoA <=> H+ + NADH + 3-Oxododecanoyl-CoA | cytosol | 1.1.1.35 | sp_O32178_O32178 | -
Hexanoyl-CoA:acetyl-CoA C-acyltransferase | Acetyl-CoA + Hexanoyl-CoA <=> CoA + 3-Oxooctanoyl-CoA | cytosol | 2.3.1.9, 2.3.1.16 | (sp_O32177_O32177 and sp_P45855_P45855) or sp_O07618_O07618 | -
(S)-Hydroxyoctanoyl-CoA:NAD+ oxidoreductase | NAD + (S)-Hydroxyoctanoyl-CoA <=> H+ + NADH + 3-Oxooctanoyl-CoA | cytosol | 1.1.1.35 | sp_O32178_O32178 | -
rxn03796 | CoA + Benzoyl acetyl-CoA <=> H+ + Acetyl-CoA + Benzoyl-CoA | cytosol | 2.3.1.9, 2.3.1.16 | (sp_O32177_O32177 and sp_P45855_P45855) or sp_O07618_O07618 | -
Acyl-CoA:acetyl-CoA C-acyltransferase | Acetyl-CoA + Acyl-CoA <=> CoA + 3-Oxoacyl-CoA | cytosol | 2.3.1.9, 2.3.1.16 | (sp_O32177_O32177 and sp_P45855_P45855) or sp_O07618_O07618 | -
(3S)-3-Hydroxyacyl-CoA:NAD+ oxidoreductase | NAD + (S)-3-Hydroxyacyl-CoA <=> H+ + NADH + 3-Oxoacyl-CoA | cytosol | 1.1.1.35 | sp_O32178_O32178 | -
Lauroyl-CoA:acetyl-CoA C-acyltransferase | Acetyl-CoA + Lauroyl-CoA <=> CoA + 3-Oxotetradecanoyl-CoA | cytosol | 2.3.1.9, 2.3.1.16 | (sp_O32177_O32177 and sp_P45855_P45855) or sp_O07618_O07618 | -
(S)-3-Hydroxytetradecanoyl-CoA:NAD+ oxidoreductase | H+ + NADH + 3-Oxotetradecanoyl-CoA => NAD + (S)-3-Hydroxytetradecanoyl-CoA | cytosol | 1.1.1.35 | sp_O32178_O32178 | -
(S)-3-Hydroxytetradecanoyl-CoA hydro-lyase | (S)-3-Hydroxytetradecanoyl-CoA <=> H2O + (2E)-Tetradecenoyl-CoA | cytosol | 4.2.1.74 | sp_O07533_O07533 or sp_P94549_P94549 or sp_O34893_O34893 | -
rxn07681 | Acetyl-CoA + OPC6-CoA <=> CoA + 3-Oxo-OPC8-CoA | cytosol | 2.3.1.9, 2.3.1.16 | (sp_O32177_O32177 and sp_P45855_P45855) or sp_O07618_O07618 | -
rxn07680 | NAD + 3-Hydroxy-OPC8-CoA <=> H+ + NADH + 3-Oxo-OPC8-CoA | cytosol | 1.1.1.35 | sp_O32178_O32178 | -
rxn07685 | Acetyl-CoA + OPC4-CoA <=> CoA + 3-Oxo-OPC6-CoA | cytosol | 2.3.1.9, 2.3.1.16 | (sp_O32177_O32177 and sp_P45855_P45855) or sp_O07618_O07618 | -
rxn07684 | NAD + 3-Hydroxy-OPC6-CoA <=> H+ + NADH + 3-Oxo-OPC6-CoA | cytosol | 1.1.1.35 | sp_O32178_O32178 | -
rxn07689 | Acetyl-CoA + (+)-7-Isojasmonic acid CoA <=> CoA + 3-Oxo-OPC4-CoA | cytosol | 2.3.1.9, 2.3.1.16 | (sp_O32177_O32177 and sp_P45855_P45855) or sp_O07618_O07618 | -
rxn07688 | NAD + 3-Hydroxy-OPC4-CoA <=> H+ + NADH + 3-Oxo-OPC4-CoA | cytosol | 1.1.1.35 | sp_O32178_O32178 | -
rxn07727 | Acetyl-CoA + (4Z,7Z,10Z,13Z,16Z,19Z)-Docosahexaenoyl-CoA <=> CoA + (6Z,9Z,12Z,15Z,18Z,21Z)-3-Oxotetracosahexa-6,9,12,15,18,21-enoyl-CoA | cytosol | 2.3.1.9, 2.3.1.16 | (sp_O32177_O32177 and sp_P45855_P45855) or sp_O07618_O07618 | -
rxn07743 | Acetyl-CoA + (4Z,7Z,10Z,13Z,16Z)-Docosapentaenoyl-CoA <=> CoA + (6Z,9Z,12Z,15Z,18Z)-3-Oxotetracosapenta-6,9,12,15,18-enoyl-CoA | cytosol | 2.3.1.9, 2.3.1.16 | (sp_O32177_O32177 and sp_P45855_P45855) or sp_O07618_O07618 | -
7-methyl-3-oxo-6-octenoyl-CoA:acetyl-CoA C-acyltransferase | CoA + 7-Methyl-3-oxo-6-octenoyl-CoA <=> Acetyl-CoA + 5-Methylhex-4-enoyl-CoA | cytosol | 2.3.1.9, 2.3.1.16 | (sp_O32177_O32177 and sp_P45855_P45855) or sp_O07618_O07618 | -
3-methylcrotonyl-CoA:acetyl-CoA C-acyltransferase | CoA + 5-Methyl-3-oxo-4-hexenoyl-CoA <=> H+ + Acetyl-CoA + Dimethylacryloyl-CoA | cytosol | 2.3.1.9, 2.3.1.16 | (sp_O32177_O32177 and sp_P45855_P45855) or sp_O07618_O07618 | -
3-Hydroxyisopentyl-CoA hydro-lyase | 3-Hydroxyisovaleryl-CoA <=> H2O + H+ + Dimethylacryloyl-CoA | cytosol | 4.2.1.17 | sp_P94549_P94549 | -
(S)-3-Hydroxybutanoyl-CoA:NAD+ oxidoreductase | NAD + (S)-3-Hydroxybutyryl-CoA <=> H+ + NADH + Acetoacetyl-CoA | cytosol | 1.1.1.35 | sp_O32178_O32178 | -
3-Hydroxypropionyl-CoA hydro-lyase | 3-Hydroxypropanoyl-CoA <=> H2O + Acrylyl-CoA | cytosol | 4.2.1.17 | sp_P94549_P94549 or sp_O34893_O34893 | -
(S)-3-Hydroxydodecanoyl-CoA hydro-lyase | (S)-3-Hydroxydodecanoyl-CoA <=> H2O + (2E)-Dodecenoyl-CoA | cytosol | 4.2.1.74 | sp_O07533_O07533 or sp_P94549_P94549 or sp_O34893_O34893 | -
(2S,3S)-3-Hydroxy-2-methylbutanoyl-CoA hydro-liase | 2-methyl-3-hydroxy-butyryl-CoA <=> H2O + Tiglyl-CoA | cytosol | 4.2.1.17 | sp_P94549_P94549 | -
Enoyl-CoA-hydratase-1 | H2O + H+ + Tiglyl-CoA <=> 3-Hydroxy-2-methyl-butyryl-CoA | cytosol | 4.2.1.17 | sp_P94549_P94549 | -
(S)-3-Hydroxyisobutyryl-CoA hydro-lyase | H2O + Methacrylyl-CoA <=> (S)-3-Hydroxyisobutyryl-CoA | cytosol | 4.2.1.17 | sp_P94549_P94549 | -
(S)-3-Hydroxyhexadecanoyl-CoA hydro-lyase | (S)-3-Hydroxyhexadecanoyl-CoA <=> H2O + (2E)-Hexadecenoyl-CoA | cytosol | 4.2.1.74 | sp_O07533_O07533 or sp_P94549_P94549 or sp_O34893_O34893 | -
(S)-Hydroxydecanoyl-CoA hydro-lyase | (S)-Hydroxydecanoyl-CoA <=> H2O + (2E)-Decenoyl-CoA | cytosol | 4.2.1.74 | sp_O07533_O07533 or sp_P94549_P94549 or sp_O34893_O34893 | -
(S)-Hydroxyoctanoyl-CoA hydro-lyase | (S)-Hydroxyoctanoyl-CoA <=> H2O + (2E)-Octenoyl-CoA | cytosol | 4.2.1.74 | sp_O07533_O07533 or sp_P94549_P94549 or sp_O34893_O34893 | -
(S)-Hydroxyhexanoyl-CoA hydro-lyase | (S)-Hydroxyhexanoyl-CoA <=> H2O + (2E)-Hexenoyl-CoA | cytosol | 4.2.1.74 | sp_O07533_O07533 or sp_P94549_P94549 or sp_O34893_O34893 | -
3alpha,7alpha,24-trihydroxy-5beta-cholestanoyl-CoA:NAD+ oxidoreductase | NAD + 3alpha,7alpha,24-Trihydroxy-5beta-cholestanoyl-CoA <=> H+ + NADH + 3alpha,7alpha-Dihydroxy-5beta-24-oxocholestanoyl-CoA | cytosol | 1.1.1.35 | sp_O32178_O32178 | -
acetyl-CoA C-acyltransferase, putative / 3-ketoacyl-CoA thiolase, putative | CoA + 3alpha,7alpha-Dihydroxy-5beta-24-oxocholestanoyl-CoA => Propionyl-CoA + Chenodeoxyglycocholoyl-CoA | cytosol | 2.3.1.9, 2.3.1.16 | (sp_O32177_O32177 and sp_P45855_P45855) or sp_O07618_O07618 | -
3alpha,7alpha,12alpha,24-tetrahydroxy-5beta-cholestanoyl-CoA:NAD+ oxidoreductase | NAD + 3alpha,7alpha,12alpha,24-Tetrahydroxy-5beta-cholestanoyl-CoA <=> H+ + NADH + 3alpha,7alpha,12alpha-Trihydroxy-5beta-24-oxocholestanoyl-CoA | cytosol | 1.1.1.35 | sp_O32178_O32178 | -
3alpha,7alpha,12alpha,24-tetrahydroxy-5beta-cholestanoyl-CoA:NAD+ oxidoreductase | NAD + (24R,25R)-3alpha,7alpha,12alpha,24-Tetrahydroxy-5beta-cholestan-26- oyl-CoA <=> H+ + NADH + 3alpha,7alpha,12alpha-Trihydroxy-5beta-24-oxocholestanoyl-CoA | cytosol | 1.1.1.35 | sp_O32178_O32178 | -
(3S)-3-Hydroxyacyl-CoA:NAD+ oxidoreductase | NAD + (Hydroxymethylphenyl)succinyl-CoA <=> H+ + NADH + Benzoylsuccinyl-CoA | cytosol | 1.1.1.35 | sp_O32178_O32178 | -
cis-2-Methyl-5-isopropylhexa-2,5-dienoyl-CoA hydro-lyase | H2O + cis-2-Methyl-5-isopropylhexa-2,5-dienoyl-CoA <=> 3-Hydroxy-2,6-dimethyl-5-methylene-heptanoyl-CoA | cytosol | 4.2.1.17 | sp_P94549_P94549 | -
trans-2-Methyl-5-isopropylhexa-2,5-dienoyl-CoA hydro-lyase | H2O + trans-2-Methyl-5-isopropylhexa-2,5-dienoyl-CoA <=> 3-Hydroxy-2,6-dimethyl-5-methylene-heptanoyl-CoA | cytosol | 4.2.1.17 | sp_P94549_P94549 | -
(S)-3-hydroxyacyl-CoA:NAD+ oxidoreductase | H+ + NADH + 3-Oxoadipyl-CoA => NAD + (3S)-3-Hydroxyadipyl-CoA | cytosol | 1.1.1.35 | sp_O32178_O32178 or sp_P45856_P45856 | -
(3S)-3-hydroxyacyl-CoA hydro-lyase | H2O + 5-Carboxy-2-pentenoyl-CoA <=> H+ + (3S)-3-Hydroxyadipyl-CoA | cytosol | 4.2.1.17 | sp_P94549_P94549 | -
(3S)-3-Hydroxyacyl-CoA hydro-lyase | (S)-3-Hydroxyacyl-CoA <=> H2O + trans-2-Enoyl-CoA | cytosol | 4.2.1.74 | sp_O07533_O07533 or sp_P94549_P94549 or sp_O34893_O34893 | -
(3R)-3-Hydroxyacyl-CoA hydro-lyase | (R)-3-Hydroxyacyl-CoA <=> H2O + cis-2,3-Dehydroacyl-CoA | cytosol | 4.2.1.17 | sp_P94549_P94549 | -
rxn07679 | 3-Hydroxy-OPC8-CoA <=> H2O + trans-2-Enoyl-OPC8-CoA | cytosol | 4.2.1.74 | sp_O07533_O07533 or sp_P94549_P94549 or sp_O34893_O34893 | -
rxn07683 | 3-Hydroxy-OPC6-CoA <=> H2O + trans-2-Enoyl-OPC6-CoA | cytosol | 4.2.1.74 | sp_O07533_O07533 or sp_P94549_P94549 or sp_O34893_O34893 | -
rxn07687 | 3-Hydroxy-OPC4-CoA <=> H2O + trans-2-Enoyl-OPC4-CoA | cytosol | 4.2.1.74 | sp_O07533_O07533 or sp_P94549_P94549 or sp_O34893_O34893 | -
3-hydroxy-5-methylhex-4-enoyl-CoA hydro-lyase | H2O + (2E)-5-Methylhexa-2,4-dienoyl-CoA <=> 3-Hydroxy-5-methylhex-4-enoyl-CoA | cytosol | 4.2.1.17 | sp_P94549_P94549 | -
3-hydroxy-5-methylhex-4-enoyl-CoA:NAD+ oxidoreductase | NAD + 3-Hydroxy-5-methylhex-4-enoyl-CoA <=> H+ + NADH + 5-Methyl-3-oxo-4-hexenoyl-CoA | cytosol | 1.1.1.35 | sp_O32178_O32178 | -
3-hydroxyacyl-CoA dehydratase (3-hydroxyoctadecanoyl-CoA) | (S)-3-Hydroxyoctadecanoyl-CoA <=> H2O + (2E)-Octadecenoyl-CoA | cytosol | 4.2.1.17 | sp_P94549_P94549 | -
3-hydroxyacyl-CoA dehydrogenase (3-oxooctadecanoyl-CoA) | NAD + (S)-3-Hydroxyoctadecanoyl-CoA => H+ + NADH + 3-Oxostearoyl-CoA | cytosol | 1.1.1.35 | sp_O32178_O32178 | -
3-ketoacyl-CoA thiolase | CoA + 3-Oxostearoyl-CoA => H+ + Acetyl-CoA + Palmitoyl-CoA | cytosol | 2.3.1.9, 2.3.1.16 | (sp_O32177_O32177 and sp_P45855_P45855) or sp_O07618_O07618 | -
Enoyl-CoA hydratase | H2O + H+ + Methacrylyl-CoA <=> 3-Hydroxyisobutyryl-CoA | cytosol | 4.2.1.17 | sp_P94549_P94549 | -
3-Hydroxy-2-methylpropanoate:NAD+ oxidoreductase | NAD + (2R)-3-hydroxy-2-methylpropanoate <=> H+ + NADH + (2S)-2-methyl-3-oxopropanoate | cytosol | 1.1.1.35 | sp_O32178_O32178 | -